Triacylglycerol Degradation TG(22:0/18:0/22:1(13Z)) (SMP0013930, PW014794)

Organism: Arabidopsis thaliana
Category: Metabolite Pathway / Metabolic

Summary
In higher plants, the primary seed storage reserve is triacylglycerol rather than carbohydrates. Thus, triacylglycerol degradation is an important pathway from which plants obtain energy for growth. First, triacylglycerol lipase, an enzyme localized to the oil body (storage vacuole) membrane, catalyzes the conversion of a triglyceride into a 1,2-diglyceride. Second, the predicted enzyme diglyceride lipase (coloured orange in the image) is theorized to catalyze the conversion of a 1,2-diglyceride iinto a 2-acylglycerol. Third, a 2-acylglycerol is spontaneously converted into a 1-monoglyceride. Fourth, acylhydrolase catalyzes the conversion of a 1-monoglyceride into glycerol. Fifth, glycerol kinase catalyzes the conversion of glycerol into glycerol 3-phosphate. Sixth, glycerol-3-phosphate dehydrogenase (coloured dark green in the image), localized to the mitochondrial inner membrane, catalyzes the conversion of glycerol 3-phosphate into glycerone phosphate.

Reactions and transport
1. Water + TG(22:0/18:0/22:1(13Z)) => Hydrogen Ion + Erucic acid + DG(22:0/18:0/0:0); enzyme: triacylglycerol lipase (SDP1); EC 3.1.1.3
2. Water + DG(22:0/18:0/0:0) => Hydrogen Ion + MG(0:0/18:0/0:0) + Behenic acid; enzyme: diglyceride lipase (?); EC 3.1.1.34/3.1.1.79
3. MG(0:0/18:0/0:0) => MG(18:0/0:0/0:0); spontaneous
4. Water + MG(18:0/0:0/0:0) => Glycerol + Stearic acid + Hydrogen Ion; enzyme: acylhydrolase (DSEL); EC 3.1.1.23
5. Glycerol + Adenosine triphosphate <=> Adenosine diphosphate + Hydrogen Ion + Glycerol 3-phosphate; enzyme: glycerol kinase (NHO1); EC 2.7.1.30
6. Transport: Glycerol 3-phosphate [Cytosol] => Glycerol 3-phosphate [Mitochondrial Inner Membrane]; transporter: glycerol 3-phosphate transporter (?)
7. Glycerol 3-phosphate + an electron-transfer quinone => Glycerone phosphate + electron-transfer quinol; enzyme: glycerol-3-phosphate dehydrogenase (SDP6); EC 1.1.5.3

Linked pathways
diacylglycerol and triacylglycerol biosynthesis via TG(22:0/18:0/22:1(13Z))

Proteins
glycerol kinase (NHO1, Q9M8L4); acylhydrolase (DSEL, O49523); glycerol 3-phosphate transporter (?, Z0Z000); glycerol-3-phosphate dehydrogenase (SDP6, Q9SS48); diglyceride lipase (?, Z0Z000); triacylglycerol lipase (SDP1, Q9LZA6)

Metabolites
Adenosine diphosphate; Adenosine triphosphate; Behenic acid; DG(22:0/18:0/0:0); Erucic acid; Glycerol; Glycerol 3-phosphate; Glycerone phosphate; Hydrogen Ion; MG(0:0/18:0/0:0); MG(18:0/0:0/0:0); Stearic acid; TG(22:0/18:0/22:1(13Z)); Water; an electron-transfer quinone; electron-transfer quinol

References
PMID 22303259, PMID 21477884, PMID 14756771, PMID 12586344, PMID 11130712, PMID 27862469, PMID 11130713